One subsystem of 2702.438 (emmamglass/bacterialvaginosis_interactions), a genome-scale metabolic model of Gardnerella vaginalis: 12 reactions and 13 genes.
The model file names no subsystems; reactions are grouped by the subsystem or pathway that their identifiers have in BiGG, VMH, KEGG or MetaCyc, so a group may be only a fragment of its pathway.
The model names genes by KEGG entries, such as pmai:CF386_10915. These are probably homologs, not this organism's own genes.

1. Udp-4-Deoxy-4-Formamido-L-Arabinose:Undecaprenyl-Phosphate 4-Deoxy-4-Formamido-L-Arabinosyltransferase, EC 2.4.2.-, 2.7.8.30
   Undecaprenylphosphate + UDP-L-Ara4FN + H+ <=> Undecaprenyl phosphate alpha-L-Ara4FN + UDP  (cytosol)
   Genes: pmai:CF386_10915

2. chitobiose N-acetylglucosaminohydrolase, EC 3.2.1.52
   Chitobiose + H2O <=> 2 N-Acetyl-beta-D-glucosamine  (cytosol)
   Genes: acel:acsn021_26320 or air:NCTC12972_01135 or vig:BKP57_05100 or gdj:Gdia_1396

3. UDP-N-acetylmuramate:NADP+ oxidoreductase, EC 1.1.1.158, 1.3.1.98
   NADP + UDP-MurNAc <=> NADPH + H+ + UDP-N-acetylglucosamine enolpyruvate  (cytosol)
   Genes: gvh:HMPREF9231_0227

4. UDP-N-acetylmuramate:NADP+ oxidoreductase, EC 1.1.1.158, 1.3.1.98
   UDP-MurNAc + NAD <=> NADH + H+ + UDP-N-acetylglucosamine enolpyruvate  (cytosol)
   Genes: gvh:HMPREF9231_0227

5. Phosphoglucosamine Mutase, EC 5.4.2.10
   D-Glucosamine phosphate <=> D-Glucosamine1-phosphate  (cytosol)
   Genes: gvg:HMPREF0421_20430

6. Glucosamine-1-Phosphate N-Acetyltransferase, EC 2.3.1.157
   Acetyl-CoA + D-Glucosamine1-phosphate => CoA + H+ + N-Acetyl-D-glucosamine1-phosphate  (cytosol)
   Genes: gvh:HMPREF9231_0599

7. Udp-N-Acetylglucosamine Diphosphorylase, EC 2.7.7.23
   N-Acetyl-D-glucosamine1-phosphate + UTP <=> PPi + UDP-N-acetylglucosamine  (cytosol)
   Genes: gvh:HMPREF9231_0599

8. Phosphoenolpyruvate:Udp-N-Acetyl-D-Glucosamine 1-Carboxyvinyl-Transferase, EC 2.5.1.7
   UDP-N-acetylglucosamine + Phosphoenolpyruvate => UDP-N-acetylglucosamine enolpyruvate + Phosphate  (cytosol)
   Genes: gvh:HMPREF9231_1225

9. D-Glucosamine-6-Phosphate Aminohydrolase (Ketol Isomerizing), EC 3.5.99.6
   H2O + D-Glucosamine phosphate <=> NH3 + 6-O-phosphonato-beta-D-fructofuranose  (cytosol)
   Genes: gvh:HMPREF9231_0060

10. N-Acetyl-D-glucosamine-6-phosphate amidohydrolase, EC 3.5.1.25
   N-Acetyl-D-glucosamine 6-phosphate + H2O <=> Acetate + D-Glucosamine phosphate  (cytosol)
   Genes: gvh:HMPREF9231_0061

11. Glucosamine-Phosphate N-Acetyltransferase, EC 2.3.1.4
   Acetyl-CoA + D-Glucosamine phosphate => CoA + H+ + N-Acetyl-D-glucosamine 6-phosphate  (cytosol)
   Genes: taa:NMY3_00921

12. N-Acetyl-D-glucosamine 6-phosphate 2-epimerase, EC 5.1.3.9
   N-Acetyl-D-glucosamine 6-phosphate <=> N-Acetylmannosamine 6-phosphate  (cytosol)
   Genes: gvg:HMPREF0421_20175

Genes: gvg:HMPREF0421_20430, pmai:CF386_10915, gvh:HMPREF9231_0060, acel:acsn021_26320, air:NCTC12972_01135, vig:BKP57_05100, gdj:Gdia_1396, gvh:HMPREF9231_0061, gvh:HMPREF9231_1225, gvg:HMPREF0421_20175, gvh:HMPREF9231_0599, taa:NMY3_00921, gvh:HMPREF9231_0227

Subsystem: Amino sugar and nucleotide sugar metabolism